Synthesis and degradation of ketone bodies in Geobacter sp. (strain FRC-32)
Subsystem of Path2Models BMID000000141124, a genome-scale metabolic model of Geobacter sp. (strain FRC-32). It holds 1 reaction and 1 gene.
The model assigns no subsystems; reactions are grouped by the KEGG pathway of their KEGG reaction, so a group may be only a fragment of its pathway. Arrows are two-way because the pipeline did not curate directions.

1. Acetyl-CoA:acetyl-CoA C-acetyltransferase (MNXR341_i), EC 2.3.1.16, 2.3.1.9
   CoA + acetoacetyl-CoA(4-) <-> 2 acetyl-CoA(4-)  (intracellular)
   Genes: Geob_0243